Pathway: RNA degradation - Chloroflexus aurantiacus Y-400-fl
KEGG pathway chl03018
Organism: Chloroflexus aurantiacus Y-400-fl (Prokaryotes > Bacteria > Chloroflexota > Chloroflexus)
Projected from a reference pathway through KEGG orthologs, so not all of it need apply to this organism.
Class: Genetic Information Processing > Folding, sorting and degradation

The correct processing, quality control and turnover of cellular RNA molecules are critical to many aspects in the expression of genetic information. In eukaryotes, two major pathways of mRNA decay exist and both pathways are initiated by poly(A) shortening of the mRNA. In the 5' to 3' pathway, this is followed by decapping which then permits the 5' to 3' exonucleolytic degradation of transcripts. In the 3' to 5' pathway, the exosome, a large multisubunit complex, plays a key role. The exosome exists in archaeal cells, too. In bacteria, endoribonuclease E, a key enzyme involved in RNA decay and processing, organizes a protein complex called degradosome. RNase E or R interacts with the phosphate-dependent exoribonuclease polynucleotide phosphorylase, DEAD-box helicases, and additional factors in the RNA-degrading complex.

## Genes
- Chy400_0944: 6-phosphofructokinase [K00850; EC 2.7.1.11]
- Chy400_2747: Polyphosphate kinase [K00937; EC 2.7.4.1]
- Chy400_2208: Polyribonucleotide nucleotidyltransferase [K00962; EC 2.7.7.8]
- Chy400_2505: Polynucleotide adenylyltransferase region [K00970; EC 2.7.7.19]
- Chy400_0292: transcription termination factor Rho [K03628]
- Chy400_2210: ATP-dependent DNA helicase, RecQ family [K03654; EC 5.6.2.4]
- Chy400_2960: chaperonin GroEL [K04077; EC 5.6.1.7]
- Chy400_3124: chaperonin GroEL [K04077; EC 5.6.1.7]
- Chy400_3331: DEAD/DEAH box helicase domain protein [K05592; EC 5.6.2.7]
